adenosylcobalamin biosynthesis from adenosylcobinamide-GDP I in an organism or community that the file does not name
Subsystem of GCA_000828055.2 (dienerlab/2026_strain_course), a genome-scale metabolic model of an organism or community that the file does not name. It holds 6 reactions and 4 genes.

- Nicotinate ribonucleotide + Dimethylbenzimidazole <=> H+ + Niacin + alpha-Ribazole 5'-phosphate in the cytosol. Nicotinate-nucleotide:dimethylbenzimidazole phospho-D-ribosyltransferase (EC 2.4.2.21), encoded by CP010523_2_1684 or CP010523_2_929.
- H2O + alpha-Ribazole 5'-phosphate => Phosphate + alpha-Ribazole in the cytosol. alpha-ribazole 5-phosphate phosphatase (EC 3.1.3.73), encoded by CP010523_2_3694.
- alpha-Ribazole + Adenosylcobinamide-GDP <=> H+ + GMP + Calomide in the cytosol. Adenosylcobalamin 5'-phosphate synthase (EC 2.7.8.26), encoded by CP010523_2_1683.
- Nicotinate ribonucleotide + 5-hydroxybenzimidazole => H+ + Niacin + N1-(5-Phospho-alpha-D-ribosyl)-5-hydroxybenzimidazole in the cytosol. Nicotinate-nucleotide 5-hydroxybenzimidazole phosphoribosyltransferase (EC 2.4.2.21), encoded by CP010523_2_1684 or CP010523_2_929.
- Adenosylcobinamide-GDP + N1-(5-Phospho-alpha-D-ribosyl)-5-hydroxybenzimidazole => H+ + GMP + Coalpha-[alpha-(5-hydroxybenzimidazolyl)]-Cobeta-adenosylcobamide 5'-phosphate in the cytosol. adenosylcobinamide-GDP ribazoletransferase (EC 2.7.8.26), encoded by CP010523_2_1683.
- H2O + Coalpha-[alpha-(5-hydroxybenzimidazolyl)]-Cobeta-adenosylcobamide 5'-phosphate => Phosphate + Coalpha-[alpha-(5-hydroxybenzimidazolyl)]-Cobeta-adenosylcobamide in the cytosol. adenosylcobalamin/?-ribazole phosphatase (EC 3.1.3.73), encoded by CP010523_2_3694.